Bacteroides vulgatus ERR1022358 (petemeng/metagenomics-best-practices): Terpenoid backbone biosynthesis
Organism: an organism or community that the file does not name
5 reactions and 2 genes.
The model file names no subsystems; reactions are grouped by the subsystem or pathway that their identifiers have in BiGG, VMH, KEGG or MetaCyc, so a group may be only a fragment of its pathway.

- 1-hydroxy-2-methyl-2-(E)-butenyl 4-diphosphate + proton + Nicotinamide adenine dinucleotide phosphate - reduced <=> Dimethylallyl diphosphate + Water + Nicotinamide adenine dinucleotide phosphate in the cytosol. 4-hydroxy-3-methylbut-2-enyl diphosphate reductase (NADP), reversible (EC 1.17.1.2), encoded by ERR1022358.contigs.RAST.CDS.2599. MetaNetX MNXR71767.
- 1-deoxy-D-xylulose 5-phosphate + proton + Nicotinamide adenine dinucleotide phosphate - reduced <=> 2-C-methyl-D-erythritol 4-phosphate + Nicotinamide adenine dinucleotide phosphate in the cytosol. 1-deoxy-D-xylulose reductoisomerase, reversible (EC 1.1.1.267), encoded by ERR1022358.contigs.RAST.CDS.602. MetaNetX MNXR1818.
- 1-hydroxy-2-methyl-2-(E)-butenyl 4-diphosphate + proton + Nicotinamide adenine dinucleotide phosphate - reduced => Water + Isopentenyl diphosphate + Nicotinamide adenine dinucleotide phosphate in the cytosol. isopentenyl-diphosphateNAD(P)+ oxidoreductase (EC 1.17.1.2), encoded by ERR1022358.contigs.RAST.CDS.2599. MetaNetX MNXR57060.
- all-trans-Heptaprenyl diphosphate + Isopentenyl diphosphate => all-trans-Octaprenyl diphosphate + Diphosphate in the cytosol. all-trans-Heptaprenyltransferase (EC 2.5.1.90), no gene assigned. MetaNetX MNXR74518.
- Farnesyl diphosphate + 4 Isopentenyl diphosphate => all-trans-Heptaprenyl diphosphate + 4 Diphosphate in the cytosol. prenyl transferase (EC 2.5.1.30), no gene assigned.

Genes: ERR1022358.contigs.RAST.CDS.2599, ERR1022358.contigs.RAST.CDS.602